Model Exported from COBRA Toolbox (emilpaulitz/PCM), a genome-scale metabolic model of an organism or community that the file does not name: subsystems with one or two reactions (part 3 of 3)

Zeatin biosynthesis
1. UDPglucose:zeatin O-beta-D-glucosyltransferase (R02118), EC 2.4.1.203
   UDP-Glucose + Zeatin → Uridine diphosphate + H+, proton + O-beta-D-Glucosylzeatin  (chloroplast)
   Genes: lcl_CM022212.1_prot_KAF6989554.1_2741 or lcl_CM022220.1_prot_KAF7041593.1_679 or lcl_CM022221.1_prot_KAF7049564.1_2740 or lcl_CM022221.1_prot_KAF7050014.1_3193 or lcl_CM022222.1_prot_KAF7054491.1_2808 or lcl_CM022222.1_prot_KAF7054931.1_3265 or lcl_CM022225.1_prot_KAF7072660.1_3025
   Note: Evidence and GPR from Uniprot or BRENDA
2. UDP-glucose:cis-zeatin O-beta-D-glucosyltransferase (R07260), EC 2.4.1.215
   UDP-Glucose + cis-Zeatin → Uridine diphosphate + H+, proton + O-beta-D-Glucopyranosyl-cis-zeatin  (chloroplast)
   Genes: lcl_CM022212.1_prot_KAF6989554.1_2741 or lcl_CM022220.1_prot_KAF7041593.1_679 or lcl_CM022221.1_prot_KAF7049564.1_2740 or lcl_CM022221.1_prot_KAF7050014.1_3193 or lcl_CM022222.1_prot_KAF7054491.1_2808 or lcl_CM022222.1_prot_KAF7054931.1_3265 or lcl_CM022225.1_prot_KAF7072660.1_3025
   Note: Evidence and GPR from Uniprot or BRENDA

MetaCyc:phosphopantothenate biosynthesis I
1. (R)-pantoate:NADP+ 2-oxidoreductase (R02472), EC 1.1.1.169
   NADPH + H+, proton + 2-Dehydropantoate → NADP+ + (R)-Pantoate  (chloroplast)
   Genes: lcl_CM022220.1_prot_KAF7041124.1_199 or lcl_CM022221.1_prot_KAF7047799.1_909 or lcl_CM022221.1_prot_KAF7047800.1_911 or lcl_CM022221.1_prot_KAF7047801.1_910 or lcl_CM022221.1_prot_KAF7047802.1_912 or lcl_CM022221.1_prot_KAF7050454.1_3645 or lcl_CM022221.1_prot_KAF7050456.1_3647 or lcl_CM022222.1_prot_KAF7055370.1_3723 or lcl_CM022223.1_prot_KAF7057785.1_1496 or lcl_CM022223.1_prot_KAF7057786.1_1494 or lcl_CM022223.1_prot_KAF7057787.1_1495 or lcl_CM022224.1_prot_KAF7064408.1_1577 or lcl_CM022224.1_prot_KAF7064409.1_1576 or lcl_CM022224.1_prot_KAF7064410.1_1575 or lcl_CM022224.1_prot_KAF7064411.1_1579 or lcl_CM022224.1_prot_KAF7064412.1_1578 or lcl_CM022225.1_prot_KAF7071389.1_1717 or lcl_CM022225.1_prot_KAF7071390.1_1718 or lcl_CM022225.1_prot_KAF7071391.1_1719 or lcl_CM022227.1_prot_KAF7086871.1_5312 or lcl_CM022230.1_prot_KAF7105337.1_6299 or lcl_CM022231.1_prot_KAF7112001.1_6712
   Note: Evidence and GPR from Uniprot or BRENDA
2. (R)-pantoate:beta-alanine ligase (AMP-forming) (R02473), EC 6.3.2.1
   Adenosine 5-triphosphate + beta-Alanine + (R)-Pantoate → Diphosphate, Pyrophosphate + Adenosine 5-monophosphate + H+, proton + Pantothenate  (chloroplast)
   Genes: Potri.002G240800
   Note: Evidence and GPR from Uniprot or BRENDA

MetaCyc:eumelanin biosynthesis
1. L-dopachrome delta7-delta2-isomerase (R03673), EC 5.3.3.12
   L-Dopachrome → 5,6-Dihydroxyindole-2-carboxylate  (chloroplast)
   Genes: lcl_CM022219.1_prot_KAF7039155.1_5227 or lcl_CM022223.1_prot_KAF7058163.1_1882 or lcl_CM022223.1_prot_KAF7058164.1_1883 or lcl_CM022224.1_prot_KAF7064794.1_1974 or lcl_CM022224.1_prot_KAF7064795.1_1975 or lcl_CM022225.1_prot_KAF7071764.1_2097 or lcl_CM022225.1_prot_KAF7071765.1_2098 or lcl_CM022229.1_prot_KAF7097504.1_5221 or lcl_CM022230.1_prot_KAF7103365.1_4239
   Note: Evidence and GPR from Uniprot or BRENDA

Isoquinoline alkaloid biosynthesis
1. S-adenosyl-L-methionine:(S)-scoclaurine 9-O-methyltransferase (R03835), EC 2.1.1.117
   S-Adenosylmethionine + (S)-Scoulerine → Adenosylhomocysteine + H+, proton + Isocorypalmine  (chloroplast)
   Genes: lcl_CM022218.1_prot_KAF7028958.1_2447 or ndhD_GeneID:803119_NADH_dehydrogenase_subunit_4
   Note: Evidence and GPR from Uniprot or BRENDA

MetaCyc:salidroside biosynthesis
1. 4-hydroxyphenylethanol:NAD+ oxidoreductase (R04304), EC 1.1.1.90
   NADH + H+, proton + 4-Hydroxyphenylacetaldehyde → NAD+ + 4-Hydroxyphenylethanol  (chloroplast)
   Genes: lcl_CM022214.1_prot_KAF7001478.1_3445 or lcl_CM022214.1_prot_KAF7001479.1_3444 or lcl_CM022215.1_prot_KAF7008903.1_3689 or lcl_CM022216.1_prot_KAF7016208.1_3540 or lcl_CM022216.1_prot_KAF7016209.1_3539 or lcl_CM022217.1_prot_KAF7022454.1_2484 or lcl_CM022226.1_prot_KAF7076937.1_239 or lcl_CM022228.1_prot_KAF7089645.1_2260
   Note: Evidence and GPR from Uniprot or BRENDA

Degradation of aromatic compounds
1. 3,6-dichloro-cis-1,2-dihydroxycyclohexa-3,5-diene:NAD+ oxidoreductase (R05397), EC 1.3.1.119
   NAD+ + 3,6-Dichloro-cis-1,2-dihydroxycyclohexa-3,5-diene → NADH + H+, proton + 3,6-Dichlorocatechol  (chloroplast)
   Genes: lcl_CM022214.1_prot_KAF6998534.1_402 or lcl_CM022216.1_prot_KAF7013162.1_381 or lcl_CM022223.1_prot_KAF7060871.1_4667 or lcl_CM022225.1_prot_KAF7074607.1_5046 or lcl_CM022230.1_prot_KAF7101654.1_2464
   Note: Evidence and GPR from Uniprot or BRENDA
2. 2,4-dichlorophenol,NADPH:oxygen oxidoreductase(6-hydroxylating) (R03997), EC 1.14.13.20
   NADPH + O2, oxygen + H+, proton + 2,4-Dichlorophenol → H2O, water + NADP+ + 3,5-Dichlorocatechol  (chloroplast)
   Genes: Potri.008G178400
   Note: Evidence and GPR from Uniprot or BRENDA

MetaCyc:cytokinin-O-glucosides biosynthesis
1. UDP-glucose:cis-zeatin O-beta-D-glucosyltransferase (R07260), EC 2.4.1.215
   UDP-Glucose + cis-Zeatin → Uridine diphosphate + H+, proton + O-beta-D-Glucopyranosyl-cis-zeatin  (chloroplast)
   Genes: lcl_CM022212.1_prot_KAF6989554.1_2741 or lcl_CM022220.1_prot_KAF7041593.1_679 or lcl_CM022221.1_prot_KAF7049564.1_2740 or lcl_CM022221.1_prot_KAF7050014.1_3193 or lcl_CM022222.1_prot_KAF7054491.1_2808 or lcl_CM022222.1_prot_KAF7054931.1_3265 or lcl_CM022225.1_prot_KAF7072660.1_3025
   Note: Evidence and GPR from Uniprot or BRENDA

Biosynthesis of unsaturated fatty acids
1. 3-hydroxyoctadecanoyl-CoA:NADP+ oxidoreductase (R07759), EC 1.1.1.330
   NADPH + H+, proton + 3-Oxostearoyl-CoA → NADP+ + 3-Hydroxyoctadecanoyl-CoA  (chloroplast)
   Genes: lcl_CM022215.1_prot_KAF7008903.1_3689 or lcl_CM022216.1_prot_KAF7016208.1_3540 or lcl_CM022216.1_prot_KAF7016209.1_3539
   Note: Evidence and GPR from Uniprot or BRENDA

MetaCyc:hexaprenyl diphosphate biosynthesis
1. (2E,6E)-farnesyl-diphosphate:isopentenyl-diphosphate farnesyltranstransferase (adding 3 isopentenyl units) (R09245), EC 2.5.1.83
   3 H+, proton + 3 [PR0101] Isopentenyl_diphosphate + [PR010301] trans_trans-Farnesyl_diphosphate → 3 Diphosphate, Pyrophosphate + all-trans-Hexaprenyl diphosphate  (chloroplast)
   Genes: lcl_CM022211.1_prot_KAF6986606.1_5222 or lcl_CM022211.1_prot_KAF6986607.1_5221 or lcl_CM022212.1_prot_KAF6992261.1_5523 or lcl_CM022213.1_prot_KAF6997842.1_5369
   Note: Evidence and GPR from Uniprot or BRENDA

MetaCyc:homocysteine and cysteine interconversion
1. L-serine hydro-lyase (adding homocysteine; L-cystathionine-forming) (R01290), EC 4.2.1.22
   Serine + Homocysteine ⇌ H2O, water + Cystathionine  (chloroplast)
   Genes: lcl_CM022217.1_prot_KAF7021117.1_1107 or lcl_CM022218.1_prot_KAF7027952.1_1399 or lcl_CM022219.1_prot_KAF7035086.1_1042 or lcl_CM022220.1_prot_KAF7044173.1_3343 or lcl_CM022220.1_prot_KAF7045268.1_4474 or lcl_CM022221.1_prot_KAF7047514.1_620 or lcl_CM022222.1_prot_KAF7052339.1_580 or lcl_CM022222.1_prot_KAF7052340.1_581 or lcl_CM022223.1_prot_KAF7056549.1_231 or lcl_CM022223.1_prot_KAF7056551.1_233 or lcl_CM022225.1_prot_KAF7070091.1_358
   Note: Evidence and GPR from Uniprot or BRENDA

MetaCyc:heptaprenyl diphosphate biosynthesis
1. (2E,6E)-farnesyl-diphosphate:isopentenyl-diphosphate farnesyltranstransferase (adding 4 isopentenyl units) (R09247), EC 2.5.1.30
   3 H+, proton + 4 [PR0101] Isopentenyl_diphosphate + [PR010301] trans_trans-Farnesyl_diphosphate → 4 Diphosphate, Pyrophosphate + all-trans-Heptaprenyl diphosphate  (chloroplast)
   Genes: CFC21_004337 or CFC21_014015 or lcl_CM022211.1_prot_KAF6986606.1_5222 or lcl_CM022211.1_prot_KAF6986607.1_5221 or lcl_CM022212.1_prot_KAF6992261.1_5523 or lcl_CM022213.1_prot_KAF6997842.1_5369
   Note: Evidence and GPR from Uniprot or BRENDA

Phosphonate and phosphinate metabolism
1. 2-phosphinomethylmalate hydro-lyase [3-phosphinomethylmalate-forming]; (R11408), EC 4.2.1.166
   2-Phosphinomethylmalate → 3-Phosphinomethylmalate  (chloroplast)
   Genes: lcl_CM022221.1_prot_KAF7051005.1_4215 or lcl_CM022221.1_prot_KAF7051006.1_4216 or lcl_CM022223.1_prot_KAF7062244.1_6091 or lcl_CM022223.1_prot_KAF7062245.1_6090 or lcl_CM022226.1_prot_KAF7081481.1_4935 or lcl_CM022227.1_prot_KAF7087049.1_5491 or lcl_CM022228.1_prot_KAF7092168.1_4864 or lcl_CM022228.1_prot_KAF7092169.1_4865
   Note: Evidence and GPR from Uniprot or BRENDA
2. 5-phospho-alpha-D-ribose 1,2-cyclic phosphate 2-phosphohydrolase (alpha-D-ribose 1,5-bisphosphate-forming) (R10205), EC 3.1.4.55
   H2O, water + alpha-D-Ribose 1,2-cyclic phosphate 5-phosphate → D-Ribose 1,5-bisphosphate  (chloroplast)
   Genes: Potri.003G040200 or Potri.011G081600 or Potri.003G036800
   Note: Evidence and GPR from Uniprot or BRENDA

Steroid degradation
1. 3-[(3aS,4S,7aS)-7a-methyl-1,5-dioxo-octahydro-1H-inden-4-yl]propanoate:CoA ligase (AMP-forming) (R10769), EC 6.2.1.41
   Adenosine 5-triphosphate + CoA + 3 H+, proton + 3-[(3aS,4S,7aS)-7a-Methyl-1,5-dioxo-octahydro-1H-inden-4-yl]propanoate → Diphosphate, Pyrophosphate + Adenosine 5-monophosphate + 3-[(3aS,4S,7aS)-7a-Methyl-1,5-dioxo-octahydro-1H-inden-4-yl]propanoyl-CoA  (chloroplast)
   Genes: lcl_CM022220.1_prot_KAF7043522.1_2666 or lcl_CM022221.1_prot_KAF7048261.1_1390 or lcl_CM022222.1_prot_KAF7053049.1_1309 or lcl_CM022223.1_prot_KAF7057753.1_1461 or lcl_CM022224.1_prot_KAF7064359.1_1524 or lcl_CM022225.1_prot_KAF7071440.1_1768
   Note: Evidence and GPR from Uniprot or BRENDA

MetaCyc:plastoquinol-9 biosynthesis I
1. 4-hydroxyphenylpyruvate:oxygen oxidoreductase (hydroxylating,decarboxylating); 1.13.11.27 (R02521)
   O2, oxygen + 3-(4-Hydroxyphenyl)pyruvate → CO2, carbon dioxide + Homogentisate  (chloroplast)
   Genes: AT1G06570

Sesquiterpenoid and triterpenoid biosynthesis
1. (2E,6E)-farnesol:NAD+ 1-oxidoreductase (R10412), EC 1.1.1.354
   NAD+ + (2E,6E)-Farnesol → NADH + H+, proton + 2-trans,6-trans-Farnesal  (chloroplast)
   Genes: GRMZM5G836994_T01.CDS
   Note: Evidence and GPR from Uniprot or BRENDA

Flavonoid biosynthesis
1. UDP-alpha-D-glucose:phloretin 2'-O-D-glucosyltransferase (R12088), EC 2.4.1.357
   UDP-Glucose + Phloretin → Uridine diphosphate + H+, proton + Phlorizin  (chloroplast)
   Genes: GRMZM2G114354_T05.CDS or GRMZM2G114354_T01.CDS or GRMZM2G114354_T03.CDS or GRMZM2G114354_T02.CDS or GRMZM2G114354_T04.CDS
   Note: Evidence and GPR from Uniprot or BRENDA

MetaCyc:octaprenyl diphosphate biosynthesis
1. (2E,6E)-farnesyl-diphosphate:isopentenyl-diphosphate farnesyltranstransferase (adding 5 isopentenyl units) (R09248), EC 2.5.1.90
   3 H+, proton + 5 [PR0101] Isopentenyl_diphosphate + [PR010301] trans_trans-Farnesyl_diphosphate → 5 Diphosphate, Pyrophosphate + all-trans-Octaprenyl diphosphate  (chloroplast)
   Genes: GRMZM2G112728_T05.CDS or GRMZM2G163809_T05.CDS or GRMZM2G112728_T03.CDS or GRMZM2G115077_T01.CDS or GRMZM2G112728_T01.CDS or GRMZM2G163809_T03.CDS or GRMZM2G163809_T06.CDS or GRMZM2G112728_T06.CDS or GRMZM2G112728_T04.CDS or GRMZM2G163809_T04.CDS or GRMZM2G112728_T02.CDS or GRMZM2G163809_T01.CDS or GRMZM2G163809_T02.CDS
   Note: Evidence and GPR from Uniprot or BRENDA

Styrene degradation
1. 4-fumarylacetoacetate fumarylhydrolase (R01364), EC 3.7.1.2
   2 H+, proton + Fumarate + Acetoacetate → H2O, water + 4-Fumarylacetoacetate  (chloroplast)
   Genes: GRMZM2G177937_T02.CDS or GRMZM2G177937_T01.CDS or GRMZM2G177937_T03.CDS or GRMZM2G088305_T01.CDS or GRMZM2G029566_T02.CDS or GRMZM2G093359_T02.CDS or GRMZM2G029566_T01.CDS or GRMZM2G093359_T01.CDS or GRMZM2G029566_T03.CDS
   Note: Evidence and GPR from Uniprot or BRENDA
2. AMID5 (R05551), EC 3.5.1.4
   H2O, water + H+, proton + Acrylamide → Ammonia + Acrylic acid  (chloroplast)
   Genes: GRMZM2G022192_T01.CDS or GRMZM5G819320_T01.CDS or GRMZM2G022192_T03.CDS or GRMZM5G819320_T02.CDS or GRMZM2G022192_T02.CDS or GRMZM2G443495_T02.CDS or GRMZM2G053466_T07.CDS or GRMZM2G169087_T01.CDS or GRMZM2G117614_T01.CDS or GRMZM2G053466_T08.CDS or GRMZM2G117614_T04.CDS or GRMZM2G111309_T01.CDS or GRMZM2G053466_T04.CDS or GRMZM2G443495_T04.CDS or GRMZM2G443495_T05.CDS or GRMZM2G159542_T02.CDS or GRMZM2G117614_T03.CDS or GRMZM2G443495_T01.CDS or GRMZM2G053466_T03.CDS or GRMZM2G159542_T01.CDS or GRMZM2G053466_T01.CDS or GRMZM2G053466_T02.CDS or GRMZM2G103825_T01.CDS or GRMZM2G023023_T01.CDS or GRMZM2G053466_T06.CDS or GRMZM2G443495_T03.CDS or GRMZM2G117614_T02.CDS or GRMZM2G053466_T05.CDS
   Note: Evidence and GPR from Uniprot or BRENDA

MetaCyc:L-arginine degradation X (arginine monooxygenase pathway)
1. 4-guanidinobutanamide amidohydrolase (R03180), EC 3.5.1.4
   H2O, water + H+, proton + 4-Guanidinobutanamide → Ammonia + 4-Guanidinobutanoate  (chloroplast)
   Genes: GRMZM2G022192_T01.CDS or GRMZM5G819320_T01.CDS or GRMZM2G022192_T03.CDS or GRMZM5G819320_T02.CDS or GRMZM2G022192_T02.CDS or GRMZM2G443495_T02.CDS or GRMZM2G053466_T07.CDS or GRMZM2G169087_T01.CDS or GRMZM2G117614_T01.CDS or GRMZM2G053466_T08.CDS or GRMZM2G117614_T04.CDS or GRMZM2G111309_T01.CDS or GRMZM2G053466_T04.CDS or GRMZM2G443495_T04.CDS or GRMZM2G443495_T05.CDS or GRMZM2G159542_T02.CDS or GRMZM2G117614_T03.CDS or GRMZM2G443495_T01.CDS or GRMZM2G053466_T03.CDS or GRMZM2G159542_T01.CDS or GRMZM2G053466_T01.CDS or GRMZM2G053466_T02.CDS or GRMZM2G103825_T01.CDS or GRMZM2G023023_T01.CDS or GRMZM2G053466_T06.CDS or GRMZM2G443495_T03.CDS or GRMZM2G117614_T02.CDS or GRMZM2G053466_T05.CDS
   Note: Evidence and GPR from Uniprot or BRENDA

MetaCyc:indole-3-acetate biosynthesis II
1. indole-3-acetamide amidohydrolase (R03096), EC 3.5.1.4
   H2O, water + H+, proton + (Indol-3-yl)acetamide → Ammonia + Indole-3-acetate  (chloroplast)
   Genes: GRMZM2G022192_T01.CDS or GRMZM5G819320_T01.CDS or GRMZM2G022192_T03.CDS or GRMZM5G819320_T02.CDS or GRMZM2G022192_T02.CDS or GRMZM2G443495_T02.CDS or GRMZM2G053466_T07.CDS or GRMZM2G169087_T01.CDS or GRMZM2G117614_T01.CDS or GRMZM2G053466_T08.CDS or GRMZM2G117614_T04.CDS or GRMZM2G111309_T01.CDS or GRMZM2G053466_T04.CDS or GRMZM2G443495_T04.CDS or GRMZM2G443495_T05.CDS or GRMZM2G159542_T02.CDS or GRMZM2G117614_T03.CDS or GRMZM2G443495_T01.CDS or GRMZM2G053466_T03.CDS or GRMZM2G159542_T01.CDS or GRMZM2G053466_T01.CDS or GRMZM2G053466_T02.CDS or GRMZM2G103825_T01.CDS or GRMZM2G023023_T01.CDS or GRMZM2G053466_T06.CDS or GRMZM2G443495_T03.CDS or GRMZM2G117614_T02.CDS or GRMZM2G053466_T05.CDS
   Note: Evidence and GPR from Uniprot or BRENDA

MetaCyc:pyrimidine deoxyribonucleotides dephosphorylation
1. dUTP nucleotidohydrolase (R02100), EC 3.6.1.23
   H2O, water + H+, proton + dUTP → Diphosphate, Pyrophosphate + dUMP  (chloroplast)
   Genes: unknown gene
   Note: Evidence and GPR from Uniprot or BRENDA

MetaCyc:1D-myo-inositol hexakisphosphate biosynthesis III (Spirodela polyrrhiza)
1. ATP:1D-myo-inositol 3-phosphotransferase; (R07279), EC 2.7.1.64
   Adenosine 5-triphosphate + H+, proton + myo-Inositol → Adenosine 5-diphosphate + 1D-myo-Inositol 3-phosphate  (chloroplast)
   Genes: unknown gene
   Note: Evidence and GPR from Uniprot or BRENDA

MetaCyc:UDP-beta-L-arabinose biosynthesis I (from UDP-alpha-D-xylose)
1. UDP-L-arabinose 4-epimerase (R01473), EC 5.1.3.5
   UDP-L-arabinose ⇌ UDP-D-xylose  (chloroplast)
   Genes: Potri.016G020000 or Potri.011G156100 or Potri.001G459700 or Potri.006G022000
   Note: Evidence and GPR from Uniprot or BRENDA

MetaCyc:mannitol biosynthesis
1. D-mannitol-1-phosphate:NADP+ 6-oxidoreductase (R01817), EC 1.1.1.224
   NADPH + 3 H+, proton + D-Mannose 6-phosphate → NADP+ + D-Mannitol 1-phosphate  (chloroplast)
   Genes: Potri.014G144700 or Potri.009G125100
   Note: Evidence and GPR from Uniprot or BRENDA
2. D-mannose-6-phosphate aldose-ketose-isomerase (R00772), EC 5.3.1.8
   2 H+, proton + D-Mannose 6-phosphate → D-Fructose 6-phosphate  (chloroplast)
   Genes: Potri.004G099100 or Potri.017G115500
   Note: Evidence and GPR from Uniprot or BRENDA

MetaCyc:UDP-alpha-D-galacturonate biosynthesis I (from UDP-D-glucuronate)
1. UDP-glucuronate 4-epimerase (R01385), EC 5.1.3.6
   UDP-glucuronate ⇌ UDP-D-galacturonate  (chloroplast)
   Genes: Potri.006G178500 or Potri.002G116800 or Potri.002G146500 or Potri.001G320000 or Potri.014G068400 or Potri.003G114600 or Potri.018G100400 or Potri.012G128200 or Potri.017G059100
   Note: Evidence and GPR from Uniprot or BRENDA

Steroid biosynthesis
1. S-adenosyl-L-methionine:zymosterol C-methyltransferase (R04427), EC 2.1.1.41
   S-Adenosylmethionine + Zymosterol → Adenosylhomocysteine + H+, proton + Fecosterol  (chloroplast)
   Genes: Potri.015G088400 or Potri.003G102400 or Potri.003G102600 or Potri.007G123500 or Potri.010G052100 or Potri.010G185000 or Potri.001G131400 or Potri.008G181800 or Potri.001G263700 or Potri.009G058600 or Potri.016G056001 or Potri.006G050500
   Note: Evidence and GPR from Uniprot or BRENDA
2. lanosterol D24-reductase (R05703), EC 1.3.1.72
   NADPH + H+, proton + 5alpha-Cholesta-7,24-dien-3beta-ol → NADP+ + Lathosterol  (chloroplast)
   Genes: Potri.008G084800 or Potri.010G170000
   Note: Evidence and GPR from Uniprot or BRENDA

MetaCyc:phosphatidylethanolamine biosynthesis II
1. ATP:ethanolamine O-phosphotransferase (R01468), EC 2.7.1.82
   Adenosine 5-triphosphate + H+, proton + Ethanolamine → Adenosine 5-diphosphate + Ethanolamine phosphate  (chloroplast)
   Genes: Potri.002G063700 or Potri.005G197500 or Potri.003G193000 or Potri.001G032000 or Potri.006G120700
   Note: Evidence and GPR from Uniprot or BRENDA

MetaCyc:pyrimidine ribonucleosides salvage II
1. cytidine aminohydrolase (R01878), EC 3.5.4.5
   H2O, water + H+, proton + Cytidine → Ammonia + Uridine  (chloroplast)
   Genes: Potri.006G150600 or Potri.018G066400
   Note: Evidence and GPR from Uniprot or BRENDA

MetaCyc:UDP-alpha-D-xylose biosynthesis
1. UDP-D-glucuronate carboxy-lyase (UDP-D-xylose-forming) (R01384), EC 4.1.1.35
   UDP-glucuronate → CO2, carbon dioxide + UDP-D-xylose  (chloroplast)
   Genes: Potri.004G189900 or Potri.009G150600 or Potri.014G129200 or Potri.002G204400 or Potri.016G080500 or Potri.008G053100 or Potri.006G214000 or Potri.001G237200 or Potri.010G207200
   Note: Evidence and GPR from Uniprot or BRENDA

MetaCyc:urea degradation II
1. urea amidohydrolase (R00131), EC 3.5.1.5
   H2O, water + 2 H+, proton + Urea → CO2, carbon dioxide + 2 Ammonia  (chloroplast)
   Genes: Potri.008G177900
   Note: Evidence and GPR from Uniprot or BRENDA

MetaCyc:pseudouridine degradation
1. ATP:pseudouridine 5'-phosphotransferase (R03315), EC 2.7.1.83
   Adenosine 5-triphosphate + H+, proton + Pseudouridine → Adenosine 5-diphosphate + Pseudouridine 5'-phosphate  (chloroplast)
   Genes: Potri.004G151600 or Potri.004G152100
   Note: Evidence and GPR from Uniprot or BRENDA
2. uracil hydro-lyase (adding D-ribose 5-phosphate;pseudouridine-5'-phosphate-forming) (R01055), EC 4.2.1.70
   2 H+, proton + Uracil + D-Ribose 5-phosphate ⇌ H2O, water + Pseudouridine 5'-phosphate  (chloroplast)
   Genes: Potri.013G154200 or Potri.009G048600 or Potri.002G014366 or Potri.005G199300 or Potri.002G014432 or Potri.005G247000 or Potri.001G254001
   Note: Evidence and GPR from Uniprot or BRENDA

MetaCyc:GDP-L-fucose biosynthesis II (from L-fucose)
1. ATP:L-fucose 1-phosphotransferase (R03161), EC 2.7.1.52
   Adenosine 5-triphosphate + H+, proton + L-Fucose → Adenosine 5-diphosphate + L-Fucose 1-phosphate  (chloroplast)
   Genes: Potri.002G174800 or Potri.014G101400
   Note: Evidence and GPR from Uniprot or BRENDA

MetaCyc:allantoin degradation to glyoxylate II
1. ureidoglycine aminohydrolase; (R05554), EC 3.5.3.26
   H2O, water + H+, proton + (S)-Ureidoglycine → Ammonia + (S)-Ureidoglycolate  (chloroplast)
   Genes: Potri.001G150800 or Potri.003G083600
   Note: Evidence and GPR from Uniprot or BRENDA
2. (S)-ureidoglycolate amidohydrolase (decarboxylating) (R00469), EC 3.5.1.116
   H2O, water + 2 H+, proton + (S)-Ureidoglycolate → CO2, carbon dioxide + 2 Ammonia + Glyoxylate  (chloroplast)
   Genes: Potri.010G076100
   Note: Evidence and GPR from Uniprot or BRENDA

MetaCyc:VTC2 cycle
1. GDP-beta-L-galactose:hexose 1-phosphate guanylyltransferase (R07678), EC 2.7.7.69
   D-Mannose 1-phosphate + GDP-L-galactose → beta-L-Galactose 1-phosphate + GDP-mannose  (chloroplast)
   Genes: Potri.001G355600 or Potri.011G087200 or Potri.017G126100
   Note: Evidence and GPR from Uniprot or BRENDA

MetaCyc:biotin biosynthesis from 8-amino-7-oxononanoate I
1. S-adenosyl-L-methionine:8-amino-7-oxononanoate aminotransferase (R03231), EC 2.6.1.62
   S-Adenosylmethionine + 8-Amino-7-oxononanoate ⇌ S-Adenosyl-4-methylthio-2-oxobutanoate + 7,8-Diaminononanoate  (chloroplast)
   Genes: Potri.006G170400 or Potri.018G095601
   Note: Evidence and GPR from Uniprot or BRENDA
2. 7,8-diaminononanoate:carbon-dioxide cyclo-ligase (R03182), EC 6.3.3.3
   Adenosine 5-triphosphate + CO2, carbon dioxide + 7,8-Diaminononanoate → Adenosine 5-diphosphate + Orthophosphate + 2 H+, proton + Dethiobiotin  (chloroplast)
   Genes: Potri.006G170400 or Potri.018G095601
   Note: Evidence and GPR from Uniprot or BRENDA

MetaCyc:UDP-alpha-D-galacturonate biosynthesis II (from D-galacturonate)
1. ATP:D-galacturonate 1-phosphotransferase (R01980), EC 2.7.1.44
   Adenosine 5-triphosphate + H+, proton + D-Galacturonate → Adenosine 5-diphosphate + 1-Phospho-alpha-D-galacturonate  (chloroplast)
   Genes: Potri.018G132300 or Potri.006G070500
   Note: Evidence and GPR from Uniprot or BRENDA

Polyketide sugar unit biosynthesis
1. dTDP-4-dehydro-6-deoxy-alpha-D-glucose 3,5-epimerase; (R06514), EC 5.1.3.13
   dTDP-4-oxo-6-deoxy-D-glucose → dTDP-4-dehydro-beta-L-rhamnose  (chloroplast)
   Genes: Potri.001G112000 or Potri.003G120000 or Potri.018G008800
   Note: Evidence and GPR from Uniprot or BRENDA
2. dTDP-beta-L-rhamnose:NADP+ 4-oxidoreductase; (R02777), EC 1.1.1.133
   NADPH + H+, proton + dTDP-4-dehydro-beta-L-rhamnose → NADP+ + dTDP-L-rhamnose  (chloroplast)
   Genes: Potri.001G112000 or Potri.003G120000 or Potri.018G008800
   Note: Evidence and GPR from Uniprot or BRENDA

MetaCyc:6-hydroxymethyl-dihydropterin diphosphate biosynthesis I
1. 7,8-dihydroneopterin 3'-triphosphate diphosphohydrolase (R04638), EC 3.6.1.67
   H2O, water + 7,8-Dihydroneopterin 3'-triphosphate → Diphosphate, Pyrophosphate + 3 H+, proton + Dihydroneopterin phosphate  (chloroplast)
   Genes: Potri.008G114300 or Potri.008G114400 or Potri.010G131700
   Note: Evidence and GPR from Uniprot or BRENDA
2. 7,8-dihydroneopterin glycolaldehyde-lyase [6-(hydroxymethyl)-7,8-dihydropterin-forming] (R03504), EC 4.1.2.25
   7,8-Dihydroneopterin → 6-(Hydroxymethyl)-7,8-dihydropterin + Glycolaldehyde  (chloroplast)
   Genes: Potri.016G067200
   Note: Evidence and GPR from Uniprot or BRENDA

Steroid hormone biosynthesis
1. estradiol-17beta:NADP+ 17-oxidoreductase (R02353), EC 1.1.1.51, 1.1.1.62
   NADP+ + Estradiol-17beta ⇌ NADPH + H+, proton + Estrone  (chloroplast)
   Genes: Potri.005G136200 or Potri.019G114100 or Potri.014G185500 or Potri.T049500 or Potri.007G040900 or Potri.019G073200 or Potri.T163600 or Potri.016G048800 or Potri.012G101900 or Potri.013G100200 or Potri.016G048900 or Potri.015G099900 or Potri.015G100101 or Potri.015G100000 or Potri.T163700 or Potri.012G102000
   Note: Evidence and GPR from Uniprot or BRENDA

Anthocyanin biosynthesis
1. UDP-glucose:anthocyanidin 3-O-D-glucosyltransferase (R06535), EC 2.4.1.115
   UDP-Glucose + Cyanidin → Uridine diphosphate + H+, proton + Cyanidin 3-O-glucoside  (chloroplast)
   Genes: Potri.006G007300 or Potri.016G017400 or Potri.016G017166 or Potri.007G030300 or Potri.007G030200 or Potri.019G090400 or Potri.013G143900 or Potri.018G096000 or Potri.006G007501 or Potri.014G041800 or Potri.007G029800 or Potri.006G179700 or Potri.006G007100 or Potri.013G118700 or Potri.006G007200 or Potri.007G030500 or Potri.006G007700 or Potri.006G171000 or Potri.007G030400 or Potri.014G026300 or Potri.009G133300 or Potri.009G078400
   Note: Evidence and GPR from Uniprot or BRENDA

MetaCyc:anthocyanidin modification (Arabidopsis)
1. UDP-glucose:anthocyanidin 3-O-D-glucosyltransferase (R06535), EC 2.4.1.115
   UDP-Glucose + Cyanidin → Uridine diphosphate + H+, proton + Cyanidin 3-O-glucoside  (chloroplast)
   Genes: Potri.006G007300 or Potri.016G017400 or Potri.016G017166 or Potri.007G030300 or Potri.007G030200 or Potri.019G090400 or Potri.013G143900 or Potri.018G096000 or Potri.006G007501 or Potri.014G041800 or Potri.007G029800 or Potri.006G179700 or Potri.006G007100 or Potri.013G118700 or Potri.006G007200 or Potri.007G030500 or Potri.006G007700 or Potri.006G171000 or Potri.007G030400 or Potri.014G026300 or Potri.009G133300 or Potri.009G078400
   Note: Evidence and GPR from Uniprot or BRENDA

MetaCyc:allantoin degradation to ureidoglycolate I (urea producing)
1. (S)-allantoin amidohydrolase (R02425), EC 3.5.2.5
   H2O, water + (S)-Allantoin → Allantoate  (chloroplast)
   Genes: Potri.004G041800 or Potri.011G051100
   Note: Evidence and GPR from Uniprot or BRENDA
2. allantoate amidinohydrolase (R02422), EC 3.5.3.4
   H2O, water + Allantoate → Urea + (S)-Ureidoglycolate  (chloroplast)
   Note: Evidence and GPR from Uniprot or BRENDA

MetaCyc:GDP-L-fucose biosynthesis I (from GDP-D-mannose)
1. GDP-alpha-D-mannose 4,6-hydro-lyase (GDP-4-dehydro-alpha-D-rhamnose-forming); (R00888), EC 4.2.1.47
   GDP-mannose → H2O, water + GDP-4-dehydro-6-deoxy-D-mannose  (chloroplast)
   Genes: Potri.005G116200 or Potri.007G013900
   Note: Evidence and GPR from Uniprot or BRENDA

MetaCyc:gamma-glutamyl cycle
1. 5-oxo-L-proline amidohydrolase (ATP-hydrolysing) (R00251), EC 3.5.2.9
   2 H2O, water + Adenosine 5-triphosphate + 5-Oxoproline → Adenosine 5-diphosphate + Orthophosphate + Glutamate + 2 H+, proton  (chloroplast)
   Genes: Potri.017G124400 or Potri.004G091000
   Note: Evidence and GPR from Uniprot or BRENDA

MetaCyc:L-asparagine degradation I
1. L-asparagine amidohydrolase (R00485), EC 3.5.1.1, 3.5.1.38, 3.5.5.4
   H2O, water + L-Asparagine → Ammonia + Aspartate  (chloroplast)
   Genes: Potri.004G199600 or Potri.006G207700 or Potri.009G161001 or Potri.016G074200 or Potri.002G122900 or Potri.014G080600 or Potri.012G063400 or Potri.014G022900
   Note: Evidence and GPR from Uniprot or BRENDA

MetaCyc:guanine and guanosine salvage III
1. ATP:guanosine 5'-phosphotransferase (R01228), EC 2.7.1.73
   Adenosine 5-triphosphate + H+, proton + Guanosine → Adenosine 5-diphosphate + GMP  (chloroplast)
   Note: Evidence and GPR from Uniprot or BRENDA

MetaCyc:4-aminobutanoate degradation I
1. succinate-semialdehyde:NAD+ oxidoreductase (R00713), EC 1.2.1.16, 1.2.1.24
   H2O, water + NAD+ + Succinate semialdehyde → NADH + H+, proton + Succinate  (chloroplast)
   Genes: Potri.016G102000 or Potri.010G174000 or Potri.008G081900
   Note: Evidence and GPR from Uniprot or BRENDA
2. 4-aminobutanoate:2-oxoglutarate aminotransferase (R01648), EC 2.6.1.19
   alpha-Ketoglutarate, 2-Oxoglutarate + H+, proton + 4-Aminobutanoate ⇌ Glutamate + Succinate semialdehyde  (chloroplast)
   Genes: Potri.016G018500 or Potri.006G020900
   Note: Evidence and GPR from Uniprot or BRENDA

MetaCyc:4-aminobutanoate degradation IV
1. succinate-semialdehyde:NAD+ oxidoreductase (R00713), EC 1.2.1.16, 1.2.1.24
   H2O, water + NAD+ + Succinate semialdehyde → NADH + H+, proton + Succinate  (chloroplast)
   Genes: Potri.016G102000 or Potri.010G174000 or Potri.008G081900
   Note: Evidence and GPR from Uniprot or BRENDA

MetaCyc:pyruvate fermentation to (S)-lactate
1. (S)-lactate:NAD+ oxidoreductase (R00703), EC 1.1.1.27
   NAD+ + (S)-Lactate ⇌ NADH + Pyruvate + 2 H+, proton  (chloroplast)
   Genes: Potri.003G111200 or Potri.001G122400
   Note: Evidence and GPR from Uniprot or BRENDA

MetaCyc:S-methyl-5'-thioadenosine degradation I
1. methylthioadenosine methylthioribohydrolase (R01401), EC 3.2.2.16, 3.2.2.9
   H2O, water + 5'-Methylthioadenosine → Adenine + 5-Methylthio-D-ribose  (chloroplast)
   Genes: Potri.004G167200 or Potri.019G050200
   Note: Evidence and GPR from Uniprot or BRENDA
2. ATP:S5-methyl-5-thio-D-ribose 1-phosphotransferase (R04143), EC 2.7.1.100
   Adenosine 5-triphosphate + H+, proton + 5-Methylthio-D-ribose → Adenosine 5-diphosphate + S-Methyl-5-thio-D-ribose 1-phosphate  (chloroplast)
   Genes: Potri.009G094800 or Potri.001G299700
   Note: Evidence and GPR from Uniprot or BRENDA

MetaCyc:heme a biosynthesis
1. (2E,6E)-farnesyl-diphosphate:protoheme IX farnesyltranstransferase (R07411), EC 2.5.1.141
   H2O, water + 2 H+, proton + [PR010301] trans_trans-Farnesyl_diphosphate + Heme → Diphosphate, Pyrophosphate + Heme O  (chloroplast)
   Genes: Potri.002G216100
   Note: Evidence and GPR from Uniprot or BRENDA

Lipopolysaccharide biosynthesis
1. UDP-3-O-[(3R)-3-hydroxymyristoyl]-N-acetylglucosamine amidohydrolase (R04587), EC 3.5.1.108
   H2O, water + UDP-3-O-(3-hydroxytetradecanoyl)-N-acetylglucosamine → Acetate + H+, proton + UDP-3-O-(3-hydroxytetradecanoyl)-D-glucosamine  (chloroplast)
   Genes: Potri.010G106400 or Potri.T177300
   Note: Evidence and GPR from Uniprot or BRENDA

MetaCyc:fructose 2,6-bisphosphate biosynthesis
1. ATP:D-fructose-6-phosphate 2-phosphotransferase (R13202), EC 2.7.1.105
   Adenosine 5-triphosphate + H+, proton + D-Fructose 6-phosphate → Adenosine 5-diphosphate + beta-D-Fructose 2,6-bisphosphate  (chloroplast)
   Genes: Potri.014G145900 or Potri.005G037900 or Potri.001G279100 or Potri.009G073800
   Note: Evidence and GPR from Uniprot or BRENDA

MetaCyc:cyanide degradation
1. L-cysteine hydrogen-sulfide-lyase (adding HCN) (R03524), EC 4.4.1.9
   Cysteine + Hydrogen cyanide ⇌ H+, proton + Hydrosulfide + 3-Cyano-L-alanine  (chloroplast)
   Genes: Potri.002G160800 or Potri.014G086300
   Note: Evidence and GPR from Uniprot or BRENDA

MetaCyc:cyanide detoxification I
1. L-cysteine hydrogen-sulfide-lyase (adding HCN) (R03524), EC 4.4.1.9
   Cysteine + Hydrogen cyanide ⇌ H+, proton + Hydrosulfide + 3-Cyano-L-alanine  (chloroplast)
   Genes: Potri.002G160800 or Potri.014G086300
   Note: Evidence and GPR from Uniprot or BRENDA
2. L-asparagine hydro-lyase (3-cyanoalanine-forming) (R01267), EC 3.5.5.4, 4.2.1.65
   H2O, water + 3-Cyano-L-alanine → L-Asparagine  (chloroplast)
   Genes: Potri.004G199600 or Potri.006G207700 or Potri.009G161001 or Potri.016G074200
   Note: Evidence and GPR from Uniprot or BRENDA

MetaCyc:cinnamate esters biosynthesis
1. UDPglucose:trans-cinnamate beta-D-glucosyltransferase (R02256), EC 2.4.1.177
   UDP-Glucose + trans-Cinnamate → Uridine diphosphate + H+, proton + trans-Cinnamoyl beta-D-glucoside  (chloroplast)
   Genes: Potri.001G303400 or Potri.009G099100 or Potri.001G303801 or Potri.001G303500 or Potri.007G049600 or Potri.009G095500 or Potri.005G008100 or Potri.001G303700 or Potri.001G303000 or Potri.009G098966 or Potri.005G036100 or Potri.009G098400 or Potri.001G303600 or Potri.014G024900 or Potri.001G303200 or Potri.001G302300 or Potri.001G302400 or Potri.009G099032 or Potri.001G303300
   Note: Evidence and GPR from Uniprot or BRENDA

MetaCyc:D-mannose degradation I
1. D-mannose-6-phosphate aldose-ketose-isomerase (R00772), EC 5.3.1.8
   2 H+, proton + D-Mannose 6-phosphate → D-Fructose 6-phosphate  (chloroplast)
   Genes: Potri.004G099100 or Potri.017G115500
   Note: Evidence and GPR from Uniprot or BRENDA

MetaCyc:coniferin metabolism
1. coniferin beta-D-glucosidase (R02595), EC 3.2.1.126
   H2O, water + Coniferin → Glucose + Coniferyl alcohol  (chloroplast)
   Note: Evidence and GPR from Uniprot or BRENDA

MetaCyc:glycerol degradation I
1. ATP:glycerol 3-phosphotransferase (R00847), EC 2.7.1.30
   Adenosine 5-triphosphate + Glycerol ⇌ Adenosine 5-diphosphate + H+, proton + sn-Glycerol 3-phosphate  (chloroplast)
   Genes: Potri.009G122300 or Potri.003G030900
   Note: Evidence and GPR from Uniprot or BRENDA

MetaCyc:UDP-beta-L-rhamnose biosynthesis
1. UDP-glucose 4,6-hydro-lyase (UDP-4-dehydro-6-deoxy-D-glucose-forming) (R00293), EC 4.2.1.76
   UDP-Glucose + 2 H+, proton → H2O, water + UDP-4-dehydro-6-deoxy-D-glucose  (chloroplast)
   Genes: Potri.001G383500 or Potri.011G103700 or Potri.006G272700
   Note: Evidence and GPR from Uniprot or BRENDA

MetaCyc:L-serine biosynthesis II
1. L-serine:pyruvate aminotransferase (R00585), EC 2.6.1.51
   Pyruvate + Serine + H+, proton ⇌ L-Alanine + Hydroxypyruvate  (chloroplast)
   Genes: Potri.001G253300 or Potri.009G047700
   Note: Evidence and GPR from Uniprot or BRENDA

MetaCyc:UDP-alpha-D-glucuronate biosynthesis (from myo-inositol)
1. ATP:D-glucuronate 1-phosphotransferase (R01476), EC 2.7.1.43
   Adenosine 5-triphosphate + H+, proton + D-Glucuronate → Adenosine 5-diphosphate + D-Glucuronate 1-phosphate  (chloroplast)
   Genes: Potri.001G343400
   Note: Evidence and GPR from Uniprot or BRENDA

Pentose and glucuronate interconversions
1. ATP:D-glucuronate 1-phosphotransferase (R01476), EC 2.7.1.43
   Adenosine 5-triphosphate + H+, proton + D-Glucuronate → Adenosine 5-diphosphate + D-Glucuronate 1-phosphate  (chloroplast)
   Genes: Potri.001G343400
   Note: Evidence and GPR from Uniprot or BRENDA
2. UDP-glucose:NAD+ 6-oxidoreductase (R00286), EC 1.1.1.22
   H2O, water + 2 NAD+ + UDP-Glucose → 2 NADH + UDP-glucuronate  (chloroplast)
   Genes: Potri.008G094300 or Potri.010G159800 or Potri.017G092000 or Potri.004G118600
   Note: Evidence and GPR from Uniprot or BRENDA

MetaCyc:glycine biosynthesis
1. L-threonine acetaldehyde-lyase (glycine-forming) (R00751), EC 4.1.2.48, 4.1.2.5
   L-Threonine ⇌ Glycine + Acetaldehyde  (chloroplast)
   Genes: Potri.013G046400 or Potri.019G018500
   Note: Evidence and GPR from Uniprot or BRENDA

MetaCyc:UDP-alpha-D-glucuronate biosynthesis (from UDP-glucose)
1. UDP-glucose:NAD+ 6-oxidoreductase (R00286), EC 1.1.1.22
   H2O, water + 2 NAD+ + UDP-Glucose → 2 NADH + UDP-glucuronate  (chloroplast)
   Genes: Potri.008G094300 or Potri.010G159800 or Potri.017G092000 or Potri.004G118600
   Note: Evidence and GPR from Uniprot or BRENDA

MetaCyc:sphingolipid biosynthesis (plants)
1. ATP:sphinganine 1-phosphotransferase (R02976), EC 2.7.1.91
   Adenosine 5-triphosphate + H+, proton + Sphinganine → Adenosine 5-diphosphate + Sphinganine 1-phosphate  (chloroplast)
   Genes: Potri.010G255600 or Potri.011G043500 or Potri.008G002100
   Note: Evidence and GPR from Uniprot or BRENDA

Sphingolipid metabolism
1. ATP:sphinganine 1-phosphotransferase (R02976), EC 2.7.1.91
   Adenosine 5-triphosphate + H+, proton + Sphinganine → Adenosine 5-diphosphate + Sphinganine 1-phosphate  (chloroplast)
   Genes: Potri.010G255600 or Potri.011G043500 or Potri.008G002100
   Note: Evidence and GPR from Uniprot or BRENDA
2. sphinganine-1-phosphate pamlmitaldehyde-lyase (R02464), EC 4.1.2.27
   Sphinganine 1-phosphate → Hexadecanal + Ethanolamine phosphate  (chloroplast)
   Genes: Potri.003G168801 or Potri.001G059000
   Note: Evidence and GPR from Uniprot or BRENDA